Monoterpenoid biosynthesis in Listeria monocytogenes serotype 1/2b str. 10-0810
Subsystem of 1196163.3 (emmamglass/PATHGENN), a genome-scale metabolic model of Listeria monocytogenes serotype 1/2b str. 10-0810. It holds 3 reactions and 1 gene.
The model file names no subsystems; reactions are grouped by the subsystem or pathway that their identifiers have in BiGG, VMH, KEGG or MetaCyc, so a group may be only a fragment of its pathway.

1. (-)-Limonene,NADPH:oxygen oxidoreductase (6-hydroxylating), EC 1.14.13.48
   NADPH + O2 + H+ + Limonene => (-)-trans-Carveol + H2O + NADP  (cytosol)
   Genes: ag:AAC25032

2. Carveol Dehydrogenase, EC 1.1.1.243
   NADP + (-)-trans-Carveol <=> Carvol + NADPH + H+  (cytosol)
   Genes: ag:AAC25032

3. (-)-Limonene,NADPH:oxygen oxidoreductase (7-hydroxylating), EC 1.14.13.49
   NADPH + O2 + H+ + Limonene => Perillyl alcohol + H2O + NADP  (cytosol)
   Genes: ag:AAC25032